Transport, extracellular in Enterobacter hormaechei
Subsystem of Enterobacter_hormaechei (RamanLab/Metabolic-Modelling-of-the-ISS-Microbiome), a genome-scale metabolic model of Enterobacter hormaechei. It holds 14 reactions.
The model file names no subsystems; reactions are grouped by the subsystem or pathway that their identifiers have in BiGG, VMH, KEGG or MetaCyc, so a group may be only a fragment of its pathway.

1. Nicotinate transport (Plasma membrane)
   Niacin [cytosol] → Niacin [extracellular space]

2. Allantoate permease
   Allantoate [extracellular space] → Allantoate [cytosol]

3. deoxyguanosine transport in via proton symport
   Deoxyguanosine [extracellular space] + H+ [extracellular space] → H+ [cytosol] + Deoxyguanosine [cytosol]

4. S-adenosylmethionine permease SAM3
   S-Adenosyl-L-methionine [extracellular space] + H+ [extracellular space] → S-Adenosyl-L-methionine [cytosol] + H+ [cytosol]

5. Urea transport via facilitate diffusion
   Urea [extracellular space] → Urea [cytosol]

6. Transport of deoxycytidine, extracellular
   Deoxycytidine [extracellular space] + H+ [extracellular space] → Deoxycytidine [cytosol] + H+ [cytosol]

7. spermidine transport in via proton antiport
   Spermidine [extracellular space] + H+ [cytosol] → H+ [extracellular space] + Spermidine [cytosol]

8. ATP-dependent permease AUS1
   Lanosterol [extracellular space] → Lanosterol [cytosol]

9. dTTP reversible uniport
   TTP [extracellular space] → TTP [cytosol]

10. NADP transporter
   NADP [extracellular space] → NADP [cytosol]

11. Thiamine transporter
   H+ [extracellular space] + Thiamin [extracellular space] → Thiamin [cytosol] + H+ [cytosol]

12. HISt2
   H+ [extracellular space] + L-Histidine [extracellular space] → H+ [cytosol] + L-Histidine [cytosol]

13. oxidized glutathione irreversible uniport
   Oxidized glutathione [extracellular space] → Oxidized glutathione [cytosol]

14. Aspartate-H+ symport
   H+ [extracellular space] + L-Aspartate [extracellular space] → L-Aspartate [cytosol] + H+ [cytosol]